A KEGG organism pathway
Organism: Helicobacter pylori PeCan18 (Prokaryotes > Bacteria > Campylobacterota > Helicobacter)
Projected from a reference pathway through KEGG orthologs, so not all of it need apply to this organism.

Reaction sequence 1
1) H. pylori KDO2-lipid A => 1-Dephospho-KDO2-lipid A. H. pylori KDO2-lipid A + H2O <=> 1-Dephospho-KDO2-lipid A + Orthophosphate (R12201, EC 3.1.3.-). Catalysed by lipid A 1-phosphatase: HPPC18_00095.
2) 1-Dephospho-KDO2-lipid A => 1-PEtN-KDO2-lipid A. Phosphatidylethanolamine + 1-Dephospho-KDO2-lipid A <=> Diacylglycerol + 1-PEtN-KDO2-lipid A (R12202, EC 2.7.8.43). Catalysed by lipid A ethanolaminephosphotransferase: HPPC18_00100.
3) 1-PEtN-KDO2-lipid A => 1-PEtN-KDO-lipid A. 1-PEtN-KDO2-lipid A + H2O <=> 1-PEtN-KDO-lipid A + 3-Deoxy-D-manno-octulosonate (R12219, EC 3.2.1.144). Catalysed by 3-deoxy-D-manno-octulosonic acid-hydrolase: HPPC18_02780; 3-deoxy-D-manno-octulosonic acid-hydrolase: HPPC18_02785.
4) 1-PEtN-KDO-lipid A => 4'-Dephosphorylated 1-PEtN-KDO-lipid A. 1-PEtN-KDO-lipid A + H2O <=> 4'-Dephosphorylated 1-PEtN-KDO-lipid A + Orthophosphate (R12203, EC 3.1.3.-). Catalysed by lipid A 4'-phosphatase: HPPC18_07920.
5) 4'-Dephosphorylated 1-PEtN-KDO-lipid A => H. pylori KDO-lipid A. 4'-Dephosphorylated 1-PEtN-KDO-lipid A + H2O <=> H. pylori KDO-lipid A + (R)-3-(Tetradecanoyloxy)hexadecanoic acid (R12204, EC 3.1.1.-). Catalysed by lipid A 3-O-deacylase: HPPC18_03390.

Reaction sequence 2 (genes listed for only part of it)
1) UDP-N-acetyl-alpha-D-glucosamine => UDP-3-O-(3-hydroxytetradecanoyl)-N-acetylglucosamine. (3R)-3-Hydroxytetradecanoyl-[acyl-carrier protein] + UDP-N-acetyl-alpha-D-glucosamine <=> Acyl-carrier protein + UDP-3-O-(3-hydroxytetradecanoyl)-N-acetylglucosamine (R04567, EC 2.3.1.129). Catalysed by UDP-N-acetylglucosamine acyltransferase: HPPC18_07650.
2) UDP-3-O-(3-hydroxytetradecanoyl)-N-acetylglucosamine => UDP-3-O-(3-hydroxytetradecanoyl)-D-glucosamine. UDP-3-O-(3-hydroxytetradecanoyl)-N-acetylglucosamine + H2O <=> UDP-3-O-(3-hydroxytetradecanoyl)-D-glucosamine + Acetate (R04587, EC 3.5.1.108). Catalysed by UDP-3-O-[3-hydroxymyristoyl] N-acetylglucosamine deacetylase: lpxC (HPPC18_01970).
3) UDP-3-O-(3-hydroxytetradecanoyl)-D-glucosamine => UDP-2,3-bis(3-hydroxytetradecanoyl)glucosamine. UDP-3-O-(3-hydroxytetradecanoyl)-D-glucosamine + (3R)-3-Hydroxytetradecanoyl-[acyl-carrier protein] <=> UDP-2,3-bis(3-hydroxytetradecanoyl)glucosamine + Acyl-carrier protein (R04550, EC 2.3.1.191). Catalysed by UDP-3-O-[3-hydroxymyristoyl] glucosamine N-acyltransferase: lpxD (HPPC18_00975).
4) UDP-2,3-bis(3-hydroxytetradecanoyl)glucosamine => Lipid X. UDP-2,3-bis(3-hydroxytetradecanoyl)glucosamine + H2O <=> UMP + Lipid X (R04549, EC 3.6.1.54). Catalysed by UDP-2,3-diacylglucosamine hydrolase: HPPC18_05235.
5) UDP-2,3-bis(3-hydroxytetradecanoyl)glucosamine + Lipid X => Lipid A disaccharide. UDP-2,3-bis(3-hydroxytetradecanoyl)glucosamine + Lipid X <=> UDP + Lipid A disaccharide (R04606, EC 2.4.1.182). Catalysed by lipid-A-disaccharide synthase: HPPC18_04265.
6) Lipid A disaccharide => 2,3,2'3'-Tetrakis(3-hydroxytetradecanoyl)-D-glucosaminyl-1,6-beta-D-glucosamine 1,4'-bisphosphate. ATP + Lipid A disaccharide <=> ADP + 2,3,2'3'-Tetrakis(3-hydroxytetradecanoyl)-D-glucosaminyl-1,6-beta-D-glucosamine 1,4'-bisphosphate (R04657, EC 2.7.1.130). Catalysed by tetraacyldisaccharide 4'-kinase: lpxK (HPPC18_01660).
7) 2,3,2'3'-Tetrakis(3-hydroxytetradecanoyl)-D-glucosaminyl-1,6-beta-D-glucosamine 1,4'-bisphosphate => 3-Deoxy-D-manno-octulosonyl-lipid IV(A). 2,3,2'3'-Tetrakis(3-hydroxytetradecanoyl)-D-glucosaminyl-1,6-beta-D-glucosamine 1,4'-bisphosphate + CMP-3-deoxy-D-manno-octulosonate <=> 3-Deoxy-D-manno-octulosonyl-lipid IV(A) + CMP (R04658, EC 2.4.99.12). Catalysed by 3-deoxy-D-manno-octulosonic-acid transferase: HPPC18_04715.
8) 3-Deoxy-D-manno-octulosonyl-lipid IV(A) => KDO2-lipid IVA. 3-Deoxy-D-manno-octulosonyl-lipid IV(A) + CMP-3-deoxy-D-manno-octulosonate <=> KDO2-lipid IVA + CMP (R05074, EC 2.4.99.13). Catalysed by 3-deoxy-D-manno-octulosonic-acid transferase: HPPC18_04715.
9) KDO2-lipid IVA => Lauroyl-KDO2-lipid IV(A). Dodecanoyl-[acyl-carrier protein] + KDO2-lipid IVA <=> Lauroyl-KDO2-lipid IV(A) + Acyl-carrier protein (R05146, EC 2.3.1.241). Catalysed by Kdo2-lipid IVA lauroyltransferase/acyltransferase: HPPC18_01400.
10) Lauroyl-KDO2-lipid IV(A) => KDO2-lipid A. Reaction R05075. No gene is listed for this step.

Further reactions
- KDO2-lipid A => KDO2-lipid A 1-(2-aminoethyl diphosphate). Phosphatidylethanolamine + KDO2-lipid A <=> Diacylglycerol + KDO2-lipid A 1-(2-aminoethyl diphosphate) (R11555, EC 2.7.8.43). Catalysed by lipid A ethanolaminephosphotransferase: HPPC18_00100.
- KDO2-lipid A 1-(2-aminoethyl diphosphate) => KDO2-lipid A 1,4'-bis(2-aminoethyl diphosphate). Phosphatidylethanolamine + KDO2-lipid A 1-(2-aminoethyl diphosphate) <=> Diacylglycerol + KDO2-lipid A 1,4'-bis(2-aminoethyl diphosphate) (R11557, EC 2.7.8.43). Catalysed by lipid A ethanolaminephosphotransferase: HPPC18_00100.
- KDO2-lipid A => 3'-O-Deacylated KDO2-lipid A. KDO2-lipid A + H2O <=> 3'-O-Deacylated KDO2-lipid A + (R)-3-(Tetradecanoyloxy)tetradecanoic acid (R12196, EC 3.1.1.-). Catalysed by lipid A 3-O-deacylase: HPPC18_03390.
- D-Arabinose 5-phosphate => 3-Deoxy-D-manno-octulosonate 8-phosphate. 3-Deoxy-D-manno-octulosonate 8-phosphate + Orthophosphate <=> Phosphoenolpyruvate + D-Arabinose 5-phosphate + H2O (R03254, EC 2.5.1.55). Catalysed by 2-dehydro-3-deoxyphosphooctonate aldolase (KDO 8-P synthase): HPPC18_00015.
- 3-Deoxy-D-manno-octulosonate 8-phosphate => 3-Deoxy-D-manno-octulosonate. 3-Deoxy-D-manno-octulosonate 8-phosphate + H2O <=> 3-Deoxy-D-manno-octulosonate + Orthophosphate (R03350, EC 3.1.3.45). Catalysed by 3-deoxy-D-manno-octulosonate 8-phosphate phosphatase (KDO 8-P phosphatase): HPPC18_07875.
- 3-Deoxy-D-manno-octulosonate => CMP-3-deoxy-D-manno-octulosonate. CTP + 3-Deoxy-D-manno-octulosonate <=> Diphosphate + CMP-3-deoxy-D-manno-octulosonate (R03351, EC 2.7.7.38). Catalysed by 3-deoxy-manno-octulosonate cytidylyltransferase (CMP-KDO synthetase): HPPC18_01155.
- Sedoheptulose 7-phosphate <=> D-glycero-beta-D-manno-Heptose 7-phosphate (R05645, EC 5.3.1.28). Catalysed by D-sedoheptulose 7-phosphate isomerase: HPPC18_04215.
- D-glycero-beta-D-manno-Heptose 7-phosphate => D-glycero-beta-D-manno-Heptose 1,7-bisphosphate. ATP + D-glycero-beta-D-manno-Heptose 7-phosphate <=> ADP + D-glycero-beta-D-manno-Heptose 1,7-bisphosphate (R05646, EC 2.7.1.167). Catalysed by D-beta-D-heptose 7-phosphate kinase / D-beta-D-heptose 1-phosphate adenosyltransferase: HPPC18_04220.
- D-glycero-beta-D-manno-Heptose 1,7-bisphosphate => D-glycero-beta-D-manno-Heptose 1-phosphate. D-glycero-beta-D-manno-Heptose 1,7-bisphosphate + H2O <=> D-glycero-beta-D-manno-Heptose 1-phosphate + Orthophosphate (R05647, EC 3.1.3.82). Catalysed by D-glycero-D-manno-heptose 1,7-bisphosphate phosphatase: HPPC18_04230.
- D-glycero-beta-D-manno-Heptose 1-phosphate => ADP-D-glycero-beta-D-manno-heptose. ATP + D-glycero-beta-D-manno-Heptose 1-phosphate <=> Diphosphate + ADP-D-glycero-beta-D-manno-heptose (R05644, EC 2.7.7.70). Catalysed by D-beta-D-heptose 7-phosphate kinase / D-beta-D-heptose 1-phosphate adenosyltransferase: HPPC18_04220.
- ADP-D-glycero-beta-D-manno-heptose <=> ADP-L-glycero-beta-D-manno-heptose (R05176, EC 5.1.3.20). Catalysed by ADP-L-glycero-D-manno-heptose 6-epimerase: HPPC18_04225.
- Sedoheptulose 7-phosphate <=> D-glycero-alpha-D-manno-Heptose 7-phosphate (R09769, EC 5.3.1.28). Catalysed by D-sedoheptulose 7-phosphate isomerase: HPPC18_04215.
- D-glycero-alpha-D-manno-Heptose 1,7-bisphosphate => D-glycero-alpha-D-manno-Heptose 1-phosphate. D-glycero-alpha-D-manno-Heptose 1,7-bisphosphate + H2O <=> D-glycero-alpha-D-manno-Heptose 1-phosphate + Orthophosphate (R09771, EC 3.1.3.83). Catalysed by D-glycero-D-manno-heptose 1,7-bisphosphate phosphatase: HPPC18_04230.
- Octadecanoyl-[acyl-carrier protein] + H. pylori KDO2-lipid IVA <=> Stearoyl-KDO2-lipid IVA + Acyl-carrier protein (R12193, EC 2.3.1.-). Catalysed by Kdo2-lipid IVA lauroyltransferase/acyltransferase: HPPC18_01400.
- Stearoyl-KDO2-lipid IVA => H. pylori KDO2-lipid A. Tetradecanoyl-[acp] + Stearoyl-KDO2-lipid IVA <=> H. pylori KDO2-lipid A + Acyl-carrier protein (R12194, EC 2.3.1.-). Catalysed by Kdo2-lipid IVA 3' secondary acyltransferase: HPPC18_01350.
- D-Arabinose 5-phosphate <=> D-Ribulose 5-phosphate (R01530, EC 5.3.1.13). Catalysed by arabinose-5-phosphate isomerase: HPPC18_07460.
- 3-Deoxy-D-manno-octulosonyl-lipid IV(A) + CMP-3-deoxy-D-manno-octulosonate <=> Di[3-deoxy-D-manno-octulosonyl]-lipid IV(A) + CMP (R06285, EC 2.4.99.13). Catalysed by 3-deoxy-D-manno-octulosonic-acid transferase: HPPC18_04715.

Other genes on the map
- HPPC18_01395: lipopolysaccharide heptosyltransferase-1 [K02841; EC 2.4.99.23]
- HPPC18_05935: ADP-heptose--LPS heptosyltransferase II [K02843; EC 2.4.99.24]
- HPPC18_00805: lipopolysaccharide biosynthesis protein [K03279; EC 2.4.1.58]
- HPPC18_07535: lipopolysaccharide biosynthesis protein, LPS glycosyltransferase [K03279; EC 2.4.1.58]
- HPPC18_02030: hypothetical protein [K02847; EC 2.4.99.26]

This pathway is Lipopolysaccharide biosynthesis - Helicobacter pylori PeCan18.
KEGG pathway hca00540
Class: Metabolism > Glycan biosynthesis and metabolism

Lipopolysaccharide (LPS) is the major component of the outer membrane of Gram-negative bacteria consisting of three domains: a hydrophobic anchor called lipid A, a non-repeating core oligosaccharide (OS) and a repetitive glycan polymer called O-antigen or O-polysaccharide (O-PS). The enzymes for the biosynthesis of lipid A are well conserved among Gram-negative bacterial species. The core OS connecting lipid A with O-antigen is divided into inner and outer parts. Five core types, K-12 and R1-R4, are identified in Escherichia coli, with the common inner part composed of Kdo (ketodeoxyoctulosonic acid) and Hep (heptose) residues and the outer part made of various sugar residues. O-antigen is the most variable part used for serotyping of pathogenic Escherichia coli, where about 170 types are known. All three domains are involved in toxicity, pathogenicity, antimicrobial resistance and other activities.

Modules complete in this genome
- KDO2-lipid A biosynthesis, Raetz pathway, non-LpxL-LpxM type (M00866)
- KDO2-lipid A modification pathway (M00867)
